A KEGG organism pathway
Organism: Lactiplantibacillus plantarum ZJ316 (Prokaryotes > Bacteria > Bacilli > Lactiplantibacillus)
Genes are placed on KEGG's reference pathway by orthology. The organism may not use every step.

[Reaction sequence 1 (genes listed for only part of it)]
Step 1: L-Glutamate => 4-Aminobutanoate. L-Glutamate <=> 4-Aminobutanoate + CO2 (R00261, EC 4.1.1.15). Catalysed by glutamate decarboxylase: gadB (zj316_0058).
Step 2: 4-Aminobutanoate <=> Succinate semialdehyde. Reaction R01648 or R10178. No gene is listed for this step.
Step 3: Succinate semialdehyde => Succinate. Succinate semialdehyde + NAD+ + H2O <=> Succinate + NADH + H+ (R00713, EC 1.2.1.16). Catalysed by succinate-semialdehyde dehydrogenase / glutarate-semialdehyde dehydrogenase: gabD (zj316_2947). Alternatively: Succinate semialdehyde + NADP+ + H2O <=> Succinate + NADPH + H+ (R00714, EC 1.2.1.16, 1.2.1.79). Catalysed by succinate-semialdehyde dehydrogenase / glutarate-semialdehyde dehydrogenase: gabD.

[Further reactions]
- Acetoacetyl-CoA + Acetyl-CoA => (S)-3-Hydroxy-3-methylglutaryl-CoA. (S)-3-Hydroxy-3-methylglutaryl-CoA + CoA <=> Acetyl-CoA + H2O + Acetoacetyl-CoA (R01978, EC 2.3.3.10). Catalysed by hydroxymethylglutaryl-CoA synthase: mvaS (zj316_2024).
- Pyruvate => Acetyl-CoA. Acetyl-CoA + Formate <=> CoA + Pyruvate (R00212, EC 2.3.1.54). Catalysed by formate C-acetyltransferase: pflB (zj316_3144).
- Pyruvate => (S)-2-Acetolactate. (S)-2-Acetolactate + CO2 <=> 2 Pyruvate (R00226, EC 2.2.1.6). Catalysed by acetolactate synthase I/II/III large subunit: als (zj316_1056).
- (S)-2-Acetolactate => (R)-Acetoin. (S)-2-Acetolactate <=> (R)-Acetoin + CO2 (R02948, EC 4.1.1.5). Catalysed by acetolactate decarboxylase: aldB (zj316_1988).
- Butanal => Butanoyl-CoA. Butanal + CoA + NAD+ <=> Butanoyl-CoA + NADH + H+ (R01172, EC 1.2.1.10). Catalysed by acetaldehyde dehydrogenase / alcohol dehydrogenase: adhE (zj316_0201), acdH (zj316_0522).

[Compounds on the reference map, across all species]
Pyruvate; Acetyl-CoA; L-Glutamate; 2-Oxoglutarate; Succinate; Succinyl-CoA; Fumarate; Methanol; Butanoyl-CoA; Acetoacetate; Acetone; Succinate semialdehyde; Butanoic acid; Acetoacetyl-CoA; 4-Aminobutanoate; (S)-3-Hydroxy-3-methylglutaryl-CoA; (R)-Malate; Diacetyl; (R)-Acetoin; Crotonoyl-CoA; 4-Hydroxybutanoic acid; (R)-3-Hydroxybutanoate; (S)-3-Hydroxybutanoyl-CoA; Maleic acid; Butanal; (S)-Acetoin; Propan-2-ol; Vinylacetyl-CoA; Glutaconyl-1-CoA; Butanoylphosphate; 2-Hydroxyglutarate; (R,R)-Butane-2,3-diol; (S,S)-Butane-2,3-diol; 2-Hydroxyglutaryl-CoA; (R)-3-Hydroxybutanoyl-CoA; (R)-3-((R)-3-Hydroxybutanoyloxy)butanoate; (S)-2-Acetolactate; 1-Butanol; Poly-beta-hydroxybutyrate; 3-Butynoate; 3-Butyn-1-al; 3-Butyn-1-ol; 4-Hydroxybutyryl-CoA; Methyl acetate; meso-2,3-Butanediol; Propane; Butane

Name of this pathway: Butanoate metabolism - Lactiplantibacillus plantarum ZJ316
KEGG pathway lpt00650
Class: Metabolism > Carbohydrate metabolism

[Related pathways]
- Glycolysis / Gluconeogenesis; Citrate cycle (TCA cycle); Alanine, aspartate and glutamate metabolism; Arginine and proline metabolism; Pyruvate metabolism; Vitamin B6 metabolism
